One subsystem of Model Exported from COBRA Toolbox (hongzhonglu/yeast_GEM_multi_omics_analysis), a genome-scale metabolic model of Saccharomyces cerevisiae S288C: 17 reactions and 23 genes.

1. citrate to cis-aconitate(3-), cytoplasmic
   citrate <=> cis-aconitate + H2O  (cytoplasm)
   Genes: ACO1 [YLR304C]

2. cis-aconitate(3-) to isocitrate
   cis-aconitate + H2O <=> isocitrate  (cytoplasm)
   Genes: ACO1 [YLR304C]

3. fumarase, cytoplasmic
   fumarate + H2O <=> (S)-malate  (cytoplasm)
   Genes: FUM1 [YPL262W]

4. malate dehydrogenase, cytoplasmic
   (S)-malate + NAD <=> H+ + NADH + oxaloacetate  (cytoplasm)
   Genes: MDH2 [YOL126C]

5. malate dehydrogenase, peroxisomal
   (S)-malate + NAD <=> H+ + NADH + oxaloacetate  (cytoplasm)
   Genes: MDH3 [YDL078C]

6. citrate synthase, peroxisomal
   acetyl-CoA + H2O + oxaloacetate => citrate + CoA + H+  (cytoplasm)
   Genes: CIT2 [YCR005C]

7. cis-aconitate(3-) to isocitrate
   cis-aconitate + H2O <=> isocitrate  (cytoplasm)
   Genes: ACO1 [YLR304C]

8. isocitrate dehydrogenase (NAD+)
   isocitrate + NAD => 2-oxoglutarate + CO2 + NADH  (cytoplasm)
   Genes: IDH1 [YNL037C] and IDH2 [YOR136W]

9. oxoglutarate dehydrogenase (lipoamide)
   2-oxoglutarate + H+ + lipoamide => CO2 + S(8)-succinyldihydrolipoamide  (cytoplasm)
   Genes: (KGD2 [YDR148C] and LPD1 [YFL018C] and KGD1 [YIL125W] and KGD4 [YFR049W]) or (KGD2 [YDR148C] and LPD1 [YFL018C] and KGD1 [YIL125W])

10. oxoglutarate dehydrogenase (dihydrolipoamide S-succinyltransferase)
   CoA + S(8)-succinyldihydrolipoamide => dihydrolipoamide + succinyl-CoA  (cytoplasm)
   Genes: (KGD2 [YDR148C] and LPD1 [YFL018C] and KGD1 [YIL125W] and KGD4 [YFR049W]) or (KGD2 [YDR148C] and LPD1 [YFL018C] and KGD1 [YIL125W])

11. succinate-CoA ligase (ADP-forming)
   ADP + phosphate + succinyl-CoA => ATP + CoA + succinate  (cytoplasm)
   Genes: LSC2 [YGR244C] and LSC1 [YOR142W]

12. succinate dehydrogenase (ubiquinone-6)
   succinate + ubiquinone-6 <=> fumarate + ubiquinol-6  (cytoplasm)
   Genes: (SDH4 [YDR178W] and SDH9 [YJL045W] and SDH3 [YKL141W] and SDH2 [YLL041C]) or (SDH4 [YDR178W] and SDH3 [YKL141W] and SDH1 [YKL148C] and SDH2 [YLL041C]) or (SHH4 [YLR164W] and SDH9 [YJL045W] and SDH3 [YKL141W] and SDH2 [YLL041C])

13. fumarase
   fumarate + H2O <=> (S)-malate  (cytoplasm)
   Genes: FUM1 [YPL262W]

14. malate dehydrogenase
   (S)-malate + NAD <=> H+ + NADH + oxaloacetate  (cytoplasm)
   Genes: MDH1 [YKL085W]

15. citrate synthase
   acetyl-CoA + H2O + oxaloacetate => citrate + CoA + H+  (cytoplasm)
   Genes: CIT1 [YNR001C] or CIT3 [YPR001W]

16. citrate to cis-aconitate(3-)
   citrate <=> cis-aconitate + H2O  (cytoplasm)
   Genes: ACO1 [YLR304C]

17. isocitrate dehydrogenase
   isocitrate + NADP(+) => 2-oxoglutarate + CO2 + NADPH  (cytoplasm)
   Genes: IDP1 [YDL066W]

Genes: ACO1, CIT1, CIT3, CIT2, FUM1, IDH1, IDH2, MDH1, MDH2, MDH3, KGD2, LPD1, KGD1, KGD4, SDH4, SDH9, SDH3, SDH2, SDH1, SHH4, LSC2, LSC1, IDP1

Subsystem: Citrate cycle (TCA cycle)